Pathway: Sulfur cycle - Methyloradius palustris
KEGG pathway mpau01320
Organism: Methyloradius palustris (Prokaryotes > Bacteria > Betaproteobacteria > Methyloradius)
Projected from a reference pathway through KEGG orthologs, so not all of it need apply to this organism.
Only part of this genome's gene assignments is listed here.
Class: Pathway map

Assimilatory sulfate reduction, sulfate => H2S (module M00176, complete in this genome):
Step 1: Sulfate => Adenylyl sulfate. ATP + Sulfate <=> Diphosphate + Adenylyl sulfate (R00529, EC 2.7.7.4). Catalysed by sulfate adenylyltransferase subunit 1: ZMTM_11660; sulfate adenylyltransferase subunit 2: cysD (ZMTM_11670).
Step 2: Adenylyl sulfate => 3'-Phosphoadenylyl sulfate. ATP + Adenylyl sulfate <=> ADP + 3'-Phosphoadenylyl sulfate (R00509, EC 2.7.1.25). Catalysed by adenylylsulfate kinase: cysC (ZMTM_05480).
Step 3: 3'-Phosphoadenylyl sulfate => Sulfite. Thioredoxin + 3'-Phosphoadenylyl sulfate <=> Thioredoxin disulfide + Sulfite + Adenosine 3',5'-bisphosphate (R02021, EC 1.8.4.8). Catalysed by phosphoadenosine phosphosulfate reductase: ZMTM_11680.
Step 4: Sulfite => Hydrogen sulfide. Hydrogen sulfide + 3 NADP+ + 3 H2O <=> Sulfite + 3 NADPH + 3 H+ (R00858, EC 1.8.1.2). Catalysed by sulfite reductase (NADPH) flavoprotein alpha-component: ZMTM_18360; sulfite reductase (NADPH) hemoprotein beta-component: cysI (ZMTM_11700).

Further reactions:
  Thiosulfate => Sulfate. Thiosulfate + 5 H2O + 8 Ferricytochrome c <=> 2 Sulfate + 8 Ferrocytochrome c + 10 H+ (R10151). Catalysed by sulfur-oxidizing protein SoxZ: soxZ (ZMTM_01860).
  Hydrogen sulfide => Sulfur. Hydrogen sulfide + 2 Ferricytochrome c <=> Sulfur + 2 Ferrocytochrome c + 2 H+ (R09499, EC 1.8.2.3). Catalysed by sulfide dehydrogenase [flavocytochrome c] flavoprotein chain: fccB-2 (ZMTM_18260).

Modules complete in this genome:
  Assimilatory sulfate reduction, sulfate => H2S (M00176)
